The Consensus Genome-Scale Metabolic Model of Yeast (hongzhonglu/digital_cell_course), a genome-scale metabolic model of Saccharomyces cerevisiae S288C: subsystems with one or two reactions

1. 8-amino-7-oxononanoate synthase
   H+ + L-alanine + pimeloyl-CoA → 8-amino-7-oxononanoate + carbon dioxide + coenzyme A  (cytoplasm)
   Evidence: PMID 16269718
   Note: model.S(601,77) curated (PR #222)
Subsystem: Biotin metabolism

1. GPI-anchor assembly, step 2, EC 3.5.1.89
   6-(N-acetyl-alpha-D-glucosaminyl)-1-phosphatidyl-1D-myo-inositol + H2O ⇌ 6-(alpha-D-glucosaminyl)-1-phosphatidyl-1D-myo-inositol + acetate + H+  (endoplasmic reticulum)
   Genes: GPI12 [YMR281W]
   Evidence: PMID 10085243
   Note: alternative MetaNetX ID MNXR95258 (PR #220) | KEGG ID curated (PR #220)
2. GPI-anchor assembly, step 5, EC 2.4.1.-
   6-(alpha-D-glucosaminyl)-O-acyl-1-phosphatidyl-1D-myo-inositol + dolichyl D-mannosyl phosphate ⇌ 6-O-[alpha-D-mannosyl-(1->4)-alpha-D-glucosaminyl]-O-acyl-1-phosphatidyl-1D-myo-inositol + dolichyl phosphate  (endoplasmic reticulum)
   Genes: PBN1 [YCL052C] and GPI14 [YJR013W]
   Evidence: PMID 11102867
Subsystem: Glycosylphosphatidylinositol (gpi)-anchor biosynthesis

1. methylisocitrate lyase, EC 4.1.3.30
   (2S,3R)-3-hydroxybutane-1,2,3-tricarboxylic acid → pyruvate + succinate  (mitochondrion)
   Genes: ICL2 [YPR006C]
   Evidence: PMID 16332871
2. methylglyoxal synthase
   dihydroxyacetone phosphate → methylglyoxal + phosphate  (cytoplasm)
Subsystem: Propanoate metabolism

1. spontaneous cis-aconitate(3-) to trans-aconitate
   cis-aconitate ⇌ trans-aconitate  (mitochondrion)
   Evidence: PMID 11329290
2. spontaneous cis-aconitate(3-) to trans-aconitate
   cis-aconitate ⇌ trans-aconitate  (cytoplasm)
   Evidence: PMID 11329290
Subsystem: C5-branched dibasic acid metabolism

1. 2,4-dienoyl-CoA reductase (trans-2,trans-4-tetradecadienoyl-CoA), EC 1.3.1.34
   H+ + NADPH + trans-2,trans-4-tetradecadienoyl-CoA → NADP(+) + trans-tetradec-3-enoyl-CoA  (peroxisome)
   Genes: SPS19 [YNL202W]
   Evidence: PMID 12697341
Subsystem: Ascospore biosynthesis

1. superoxide:superoxide oxidoreductase, EC 1.15.1.1
   2 H+ + 2 superoxide → hydrogen peroxide + oxygen  (mitochondrion)
   Genes: SOD2 [YHR008C]
   Note: added after new annotation (PR #142) | rxnDirection curated (PR #227)
2. superoxide:superoxide oxidoreductase, EC 1.15.1.1
   2 H+ + 2 superoxide → hydrogen peroxide + oxygen  (cytoplasm)
   Genes: SOD1 [YJR104C]
   Note: added after new annotation (PR #142) | rxnDirection curated (PR #227)
Subsystem: Superoxide metabolism

1. Zinc transporter YKE4
   Zn(2+) [mitochondrion] ⇌ Zn(2+) [vacuole]
   Genes: ZRC1 [YMR243C] or COT1 [YOR316C]
   Note: added after new annotation (PR #142)
Subsystem: Transport [m, v]

1. 8-oxo-dGTP diphosphohydrolase, EC 3.6.1.55
   H2O + 8-oxo-dGTP → diphosphate + H+ + 8-oxo-dGMP  (peroxisome)
   Genes: PCD1 [YLR151C]
   Note: added after new annotation (PR #142) | model.S(608,3642) curated (PR #222) | rxnDirection curated (PR #227)
Subsystem: DNA repair

1. alkaline phosphatase, EC 3.1.3.-
   H2O + cysteamine S-phosphate → phosphate + cysteamine  (cytoplasm)
   Note: added after the Biolog update (PR #149); rhea:37251;cysteamine S-phosphate_P Source
2. Cysteamine:oxygen oxidoreductase, EC 1.13.11.19
   oxygen + cysteamine → H+ + hypotaurine  (cytoplasm)
   Note: added after the Biolog update (PR #149); rhea:14409;cysteamine S-phosphate_P Source
Subsystem: Taurine and hypotaurine metabolism